Organism: Saccharomyces cerevisiae S288C
Source: YMDB

Reactions of these enzymes among the pathway's metabolites
1. PA(10:0/10:0) + Hydrogen Ion + Cytidine triphosphate => Pyrophosphate + CDP-DG(10:0/10:0); enzyme: Phosphatidate cytidylyltransferase (CDS1), Phosphatidate cytidylyltransferase, mitochondrial (TAM41)
2. CDP-DG(10:0/10:0) + Glycerol 3-phosphate => PGP(10:0/10:0) + hydron + Cytidine monophosphate; enzyme: CDP-diacylglycerol--glycerol-3-phosphate 3-phosphatidyltransferase (PGS1)
3. PGP(10:0/10:0) + water => phosphate + PG(10:0/10:0); enzyme: Phosphatidylglycerophosphatase GEP4, mitochondrial (GEP4)
4. PG(10:0/10:0) + CDP-DG(24:1(11Z)/24:0) => Cytidine monophosphate + Hydrogen Ion + CL(10:0/10:0/24:1(11Z)/24:0); enzyme: Cardiolipin synthase (CRD1)
5. CL(10:0/10:0/24:1(11Z)/24:0) => 1-MLCL(0:0/16:0/16:0/16:0); enzyme: Cld1p (N1P9W4)
6. 2-MLCL(16:0/16:0/16:0/0:0) => CL(10:0/10:0/24:1(11Z)/24:0); enzyme: Taz1p (N1NWI7)

Proteins
Probable 1-acyl-sn-glycerol-3-phosphate acyltransferase (SLC1, YDL052C, P33333); Glycerol-3-phosphate O-acyltransferase 1 (GPT1, YBL011W, P32784); Glycerol-3-phosphate O-acyltransferase 2 (GPT2, YKR067W, P36148); Lysophospholipid acyltransferase (ALE1, YOR175C, Q08548); CDP-diacylglycerol--glycerol-3-phosphate 3-phosphatidyltransferase (PGS1, YCL004W, P25578); Phosphatidate cytidylyltransferase (CDS1, YBR029C, P38221); Cardiolipin synthase (CRD1, YDL142C, Q07560); Lipase 5 (TGL5, YOR081C, Q12043); Lipase 4 (TGL4, YKR089C, P36165); Phosphatidylglycerophosphatase GEP4, mitochondrial (GEP4, YHR100C, P38812); Taz1p (N1NWI7); Cld1p (N1P9W4); Mitochondrial distribution and morphology protein 35 (MDM35, YKL053C-A, O60200); Mitochondrial distribution and morphology protein 10 (MDM10, YAL010C, P18409); Maintenance of mitochondrial morphology protein 1 (MMM1, YLL006W, P41800); Mitochondrial distribution and morphology protein 34 (MDM34, YGL219C, P53083); Phosphatidate cytidylyltransferase, mitochondrial (TAM41, YGR046W, P53230); Protein UPS1, mitochondrial (UPS1, YLR193C, Q05776); Lysophosphatidic acid:oleoyl-CoA acyltransferase 1 (LOA1, YPR139C, Q06508); Mitochondrial distribution and morphology protein 12 (MDM12, YOL009C, Q92328)

Metabolites
Coenzyme A; Glycerol 3-phosphate; Pyrophosphate; LPA(16:0/0:0); Cytidine triphosphate; Palmityl-CoA; Dihydroxyacetone phosphate; Cytidine monophosphate; NADPH; NADP; hexadec-2-enoyl-CoA; palmitoyl-CoA; hydron; water; phosphate; PA(16:0/16:1(9Z)); CL(10:0/10:0/24:1(11Z)/24:0); 1-MLCL(0:0/16:0/16:0/16:0); 2-MLCL(16:0/16:0/16:0/0:0); CDP-DG(10:0/10:0); CDP-DG(24:1(11Z)/24:0); PA(10:0/10:0); Glycerone phosphate; PG(10:0/10:0); PGP(10:0/10:0)

Pathway: Cardiolipin Biosynthesis CL(10:0/10:0/24:1(11Z)/24:0) (PW003714)